NAD metabolism in Fusobacterium nucleatum subsp vincentii 3 1 27
Subsystem of AGORA2 Fusobacterium nucleatum subsp vincentii 3 1 27, a genome-scale metabolic model of Fusobacterium nucleatum subsp vincentii 3 1 27, version 2.01. It holds 13 reactions and 9 genes.

reaction | equation | compartment | EC | gene rule | PMID
ASPO1: L-aspartate oxidase | L-aspartate + H2O + O2 -> Hydrogen peroxide + Ammonium + Oxaloacetate | cytosol | 1.4.3.16 | 469602.3.peg.315 | -
ASPO6: L-aspartate oxidase | L-aspartate + O2 -> Hydrogen peroxide + H+ + Iminoaspartate | cytosol | 1.4.3.16 | 469602.3.peg.315 | -
QULNS: quinolinate synthase | Dihydroxyacetone phosphate + Iminoaspartate -> 2 H2O + phosphate + quinolinate(2-) | cytosol | 4.1.99.- | 469602.3.peg.314 | -
NNDPR: Nicotinate-Nucleotide Diphosphorylase (Carboxylating) | 2 H+ + 5-Phospho-alpha-D-ribose 1-diphosphate + quinolinate(2-) -> CO2 + Nicotinate D-ribonucleotide + Diphosphate | cytosol | 2.4.2.19 | 469602.3.peg.316 | -
NNATr: Nicotinate-Nucleotide Adenylyltransferase | ATP + H+ + Nicotinate D-ribonucleotide -> Deamino-NAD+ + Diphosphate | cytosol | 2.7.7.1, 2.7.7.18 | 469602.3.peg.830 | -
NADS1: NAD synthase (nh3) | ATP + Deamino-NAD+ + Ammonium -> AMP + H+ + NAD+ + Diphosphate | cytosol | 6.3.1.5, 6.3.5.1 | 469602.3.peg.738 | -
NNDMBRT: Nicotinate-nucleotide dimethylbenzimidazole phosphoribosyltransferase | 5,6-Dimethylbenzimidazole + Nicotinate D-ribonucleotide -> N1-(5-Phospho-alpha-D-ribosyl)-5,6-dimethylbenzimidazole + H+ + Nicotinate | cytosol | 2.4.2.21 | 469602.3.peg.1030 | -
NAPRT: NAPRTase | H+ + Nicotinate + 5-Phospho-alpha-D-ribose 1-diphosphate -> Nicotinate D-ribonucleotide + Diphosphate | cytosol | 2.4.2.11 | 469602.3.peg.1896 | -
NP1_r: nucleotide phosphatase | H+ + Nicotinate + alpha-D-Ribose 1-phosphate <-> Nicotinate D-ribonucleoside + phosphate | cytosol | 2.4.2.1 | 469602.3.peg.1504 | -
ASPO7: L-aspartate oxidase | L-aspartate + FMN -> Reduced FMN + H+ + Iminoaspartate | cytosol | 1.4.3.16 | 469602.3.peg.315 | -
NADK: NAD Kinase | ATP + NAD+ -> ADP + H+ + NADP+ | cytosol | 2.7.1.23 | 469602.3.peg.1807 | -
NADK2: NAD kinase (dTTP) | dTTP + NAD+ -> dTDP + H+ + NADP+ | cytosol | 2.7.1.23 | 469602.3.peg.1807 | -
PNP: Purine-Nucleoside Phosphorylase | phosphate + N-Ribosylnicotinamide <-> H+ + Nicotinamide + alpha-D-Ribose 1-phosphate | cytosol | 2.4.2.-, 2.4.2.1 | 469602.3.peg.1504 | -